Nitrogen metabolism in Pseudomonas putida (strain DOT-T1E)
Subsystem of Path2Models BMID000000142570, a genome-scale metabolic model of Pseudomonas putida (strain DOT-T1E). It holds 14 reactions and 25 genes.
The model assigns no subsystems; reactions are grouped by the KEGG pathway of their KEGG reaction, so a group may be only a fragment of its pathway. Arrows are two-way because the pipeline did not curate directions.

1. L-Glutamate:ammonia ligase (ADP-forming) (MNXR32767_i), EC 6.3.1.2
   H(+) + L-glutamine zwitterion + ADP + phosphate ⇌ NH4(+) + ATP + L-glutamate  (intracellular)
   Genes: T1E_0178 or T1E_0852 or T1E_1075 or T1E_1260 or T1E_2050 or T1E_4014 or T1E_4443 or T1E_4444 or T1E_5097 or T1E_3392 or T1E_3434
   KEGG R00253

2. L-Glutamate:NADP+ oxidoreductase (transaminating) (MNXR31609_i), EC 1.4.1.13
   H(+) + 2-oxoglutarate + L-glutamine zwitterion + NADPH ⇌ NADP(+) + 2 L-glutamate  (intracellular)
   Genes: T1E_0206 or T1E_0207 or T1E_3293 or T1E_0070 or T1E_0762 or T1E_4863 or T1E_1688
   KEGG R00114

3. L-glutamate:NAD+ oxidoreductase (transaminating) (MNXR31608_i), EC 1.4.1.14
   H(+) + NADH(2-) + 2-oxoglutarate + L-glutamine zwitterion ⇌ NAD(+) + 2 L-glutamate  (intracellular)
   Genes: T1E_0206 or T1E_0207 or T1E_3293 or T1E_0070 or T1E_0762 or T1E_4863 or T1E_1688
   KEGG R00093

4. L-glutamate:NAD+ oxidoreductase (deaminating) (MNXR32818_i), EC 1.4.1.2, 1.4.1.3, 1.4.1.4
   H2O + NAD(+) + L-glutamate ⇌ H(+) + NADH(2-) + NH4(+) + 2-oxoglutarate  (intracellular)
   Genes: T1E_0070 or T1E_0762 or T1E_0206 or T1E_0207 or T1E_3293 or T1E_4863
   KEGG R00243

5. L-Glutamate:NADP+ oxidoreductase (deaminating) (MNXR33333_i), EC 1.4.1.13, 1.4.1.2, 1.4.1.3, 1.4.1.4
   H2O + NADP(+) + L-glutamate ⇌ H(+) + NH4(+) + 2-oxoglutarate + NADPH  (intracellular)
   Genes: T1E_0762 or T1E_0070 or T1E_0206 or T1E_0207 or T1E_3293 or T1E_4863
   KEGG R00248

6. NIRBD-RXN.c (MNXR55793_i), EC 1.6.6.-, 1.7.1.4
   5 H(+) + 3 NADH(2-) + nitrite ⇌ NH4(+) + 2 H2O + 3 NAD(+)  (intracellular)
   Genes: T1E_4794 or T1E_4795
   KEGG R00787

7. Nitrite reductase (NAD(P)H) (MNXR55794_i), EC 1.7.1.4
   5 H(+) + nitrite + 3 NADPH ⇌ NH4(+) + 2 H2O + 3 NADP(+)  (intracellular)
   Genes: T1E_4794 or T1E_4795
   KEGG R00789

8. Carbon-dioxide:ammonia ligase (ADP-forming,carbamate-phosphorylating) (MNXR6370_i), EC 6.3.4.16
   3 H(+) + carbamoyl phosphate(2-) + 2 ADP + phosphate ⇌ CO(2) + NH4(+) + H2O + 2 ATP  (intracellular)
   Genes: T1E_1976
   KEGG R00149

9. carbonate hydro-lyase (carbon-dioxide-forming) (MNXR2856_i), EC 1.6.5.4, 4.2.1.1
   H(+) + bicarbonate ⇌ CO(2) + H2O  (intracellular)
   Genes: T1E_0925
   KEGG R00132, R10092

10. Cyanate C-N-lyase (MNXR8787_i), EC 4.2.1.104
   H(+) + CO(2) + carbamate ⇌ H(+) + isocyanic acid + bicarbonate  (intracellular)
   Genes: T1E_3436
   KEGG R03546

11. Ammonia:ferredoxin oxidoreductase (MNXR56716_i), EC 1.7.7.1
   7 H(+) + nitrite + 6 reduced ferredoxin ⇌ NH4(+) + 6 oxidized ferredoxin + 2 H2O  (intracellular)
   Genes: T1E_4794 or T1E_4795
   KEGG R00790

12. ammonia:ferricytochrome-c oxidoreductase (MNXR16264_i), EC 1.7.2.2
   6 H(+) + nitrite + 6 ferrocytochrome c ⇌ NH4(+) + 2 H2O + 6 ferricytochrome c  (intracellular)
   Genes: T1E_4794 or T1E_4795
   KEGG R05712

13. ethylnitronate:oxygen 2-oxidoreductase (nitrite-forming) (MNXR59104_i), EC 1.13.12.16
   H(+) + nitrite + H2O + flavin mononucleotide + acetaldehyde ⇌ FMNH2 + nitroethane + dioxygen  (intracellular)
   Genes: T1E_1477 or T1E_5231
   KEGG R00025

14. ATP:carbamate phosphotransferase (MNXR5992_i), EC 2.7.2.2, 6.3.4.16
   ATP + carbamate ⇌ carbamoyl phosphate(2-) + ADP  (intracellular)
   Genes: T1E_1976
   KEGG R01395